One subsystem of P2_B6 (Mvgnu/glyclact), a genome-scale metabolic model of an organism or community that the file does not name: 4 reactions and 5 genes.
The model file names no subsystems; reactions are grouped by the subsystem or pathway that their identifiers have in BiGG, VMH, KEGG or MetaCyc, so a group may be only a fragment of its pathway.

- 2 2-Methylbutanoyl-CoA + O2 → 2 Trans-2-Methylbut-2-enoyl-CoA + 2 H2O in the cytosol. Acyl CoA dehydrogenase  2 methylbutnoyl CoA (EC 1.3.99.2), encoded by PPNIJLAK_01445 or PPNIJLAK_02286.
- NAD+ + Palmitoyl-CoA (n-C16:0CoA) ⇌ H+ + Trans-Hexadec-2-enoyl-CoA + NADH in the cytosol. Acyl-CoA dehydrogenase (hexadecanoyl-CoA), no gene assigned.
- 3-Hydroxy-2-methylpropanoate + NAD+ → H+ + S Methylmalonate semialdehyde + NADH in the cytosol. 3 hydroxyacyl CoA dehydrogenase, no gene assigned.
- Acetyl-CoA + 17 H+ + 6 Malonyl CoA + 12 NADPH → 6 CO2 + 7 CoA + 5 H2O + 12 NADP+ + Tetradecanoate (n-C14:0) in the cytosol. B-ketoacyl synthetase (n-C14:0) (EC 2.3.1.41), encoded by (PPNIJLAK_02462 and PPNIJLAK_03652) or (PPNIJLAK_02462 and PPNIJLAK_02686 and PPNIJLAK_03652).

Genes: PPNIJLAK_01445, PPNIJLAK_02286, PPNIJLAK_02462, PPNIJLAK_03652, PPNIJLAK_02686

Subsystem: Lipids